Skeletal Muscle ['T3(81374)'] (ACabbia/tissueModels-distance): Tyrosine metabolism
Organism: an organism or community that the file does not name
23 reactions and 28 genes.
The model file names no subsystems; reactions are grouped by the subsystem or pathway that their identifiers have in BiGG, VMH, KEGG or MetaCyc, so a group may be only a fragment of its pathway.

1. 4-Hydroxyphenylpyruvate:oxygen oxidoreductase, EC 1.13.11.27
   3-(4-hydroxyphenyl)pyruvate + dioxygen → carbon dioxide + homogentisate  (cytoplasm)
   Genes: HGNC:5147

2. Homogentisate:oxygen 1,2-oxidoreductase (decyclizing), EC 1.13.11.5
   homogentisate + dioxygen → 4-maleylacetoacetate + proton  (cytoplasm)
   Genes: HGNC:4892

3. maleylacetoacetate isomerase, EC 5.2.1.2
   4-maleylacetoacetate → 4-fumarylacetoacetate(2-)  (cytoplasm)
   Genes: HGNC:4643 or HGNC:4643 or HGNC:4643

4. fumarylacetoacetase, EC 3.7.1.2
   4-fumarylacetoacetate(2-) + water → acetoacetate + fumarate(2-) + proton  (cytoplasm)
   Genes: HGNC:3579

5. 4-[(1R)-2-Amino-1-hydroxyethyl]-1,2-benzenediol:oxygen oxidoreductase(deaminating)(flavin-containing), EC 1.4.3.4
   water + noradrenaline + dioxygen → 3,4-dihydroxymandelaldehyde + hydrogen peroxide + ammonium  (cytoplasm)
   Genes: HGNC:6833 or HGNC:6834

6. 3,4-Dihydroxyphenylethyleneglycol:NAD+ oxidoreductase, EC 1.1.1.1
   3,4-dihydroxymandelaldehyde + proton + NADH(2-) ⇌ 3,4-dihydroxyphenylethyleneglycol + NAD(1-)  (cytoplasm)
   Genes: HGNC:16354 or (HGNC:249 and HGNC:250) or (HGNC:249 and HGNC:251) or (HGNC:250 and HGNC:251) or HGNC:252 or HGNC:253 or HGNC:255 or HGNC:256

7. 3-Methoxy-4-hydroxyphenylglycolaldehyde:NAD+ oxidoreductase, EC 1.2.1.5
   3-Methoxy-4-hydroxyphenylglycolaldehyde + water + NAD(1-) → vanillylmandelate + 2 proton + NADH(2-)  (cytoplasm)
   Genes: HGNC:405 or HGNC:409 or HGNC:410 or HGNC:411

8. formaldehyde dehydrogenase, EC 1.1.1.284, 1.2.1.1
   formaldehyde + glutathionate(1-) + NAD(1-) ⇌ S-formylglutathionate(1-) + proton + NADH(2-)  (cytoplasm)
   Genes: HGNC:253

9. S-Formylglutathione hydralase
   S-formylglutathionate(1-) + water → formate + glutathionate(1-) + proton  (cytoplasm)
   Genes: HGNC:3465

10. noradrenaline N-methyltransferase, EC 2.1.1.28
   S-adenosyl-L-methionine + noradrenaline → adrenaline + S-adenosyl-L-homocysteine + proton  (cytoplasm)
   Genes: HGNC:9160

11. 4-[(1R)-1-Hydroxy-2-(methylamino)ethyl]-1,2-benzenediol:oxygen oxidoreductase(deaminating)(flavin-containing), EC 1.4.3.4
   adrenaline + water + dioxygen → 3,4-dihydroxymandelaldehyde + hydrogen peroxide + methylammonium  (cytoplasm)
   Genes: HGNC:6833 or HGNC:6834

12. Methylamine oxidase, EC 1.4.3.21, 1.4.3.6
   water + methylammonium + dioxygen → formaldehyde + hydrogen peroxide + ammonium  (cytoplasm)
   Genes: HGNC:549 or HGNC:550 or HGNC:80

13. S-Adenosyl-L-methionine:catechol O-methyltransferase, EC 2.1.1.6
   adrenaline + S-adenosyl-L-methionine → S-adenosyl-L-homocysteine + proton + L-Metanephrine  (cytoplasm)
   Genes: HGNC:26309

14. L-Tyrosine carboxy-lyase, EC 4.1.1.25, 4.1.1.28
   proton + L-tyrosine → carbon dioxide + tyraminium  (cytoplasm)
   Genes: HGNC:2719

15. Tyramine:oxygen oxidoreductase(deaminating)(flavin-containing) (cytosol), EC 1.4.3.21, 1.4.3.22, 1.4.3.4
   water + dioxygen + tyraminium → (4-hydroxyphenyl)acetaldehyde + hydrogen peroxide + ammonium  (cytoplasm)
   Genes: HGNC:6833 or HGNC:6834

16. 4-Hydroxyphenylacetaldehyde:NADP+ oxidoreductase
   (4-hydroxyphenyl)acetaldehyde + water + NADP(3-) → 4-hydroxyphenylacetate + 2 proton + NADPH(4-)  (cytoplasm)
   Genes: HGNC:405 or HGNC:409 or HGNC:410 or HGNC:411

17. Hydrogen peroxide synthesis (NADPH dependent), EC 1.6.3.1
   proton + NADPH(4-) + dioxygen → hydrogen peroxide + NADP(3-)  (cytoplasm)
   Genes: HGNC:13273 or HGNC:3062

18. RE1916
   L-dopaquinone + glutathionate(1-) ⇌ 5-S-glutathionyl-L-DOPA  (peroxisome)
   Genes: HGNC:16906

19. RE2296
   dopamine o-quinone + glutathionate(1-) ⇌ 5-S-glutathionyl-dopamine  (peroxisome)
   Genes: HGNC:16906

20. RE2522
   adrenochrome + glutathionate(1-) ⇌ 5-S-glutathionyl-adrenochrome hydroquinone  (peroxisome)
   Genes: HGNC:16906

21. RE2523
   noradrenochrome + glutathionate(1-) ⇌ 5-S-glutathionyl-noradrenochrome hydroquinone  (peroxisome)
   Genes: HGNC:16906

22. RE2524
   L-dopachromate + glutathionate(1-) ⇌ 5-S-glutathionyl-dopachrome hydroquinone  (peroxisome)
   Genes: HGNC:16906

23. RE2525
   5,6-dihydroxyindole + glutathionate(1-) ⇌ 5-S-glutathionyl-aminochrome reduced  (peroxisome)
   Genes: HGNC:16906